ABC transporters - Clostridium botulinum Ba4
KEGG pathway cbi02010
Organism: Clostridium botulinum Ba4 (Prokaryotes > Bacteria > Clostridia > Clostridium)
Derived from the reference map by orthology, which does not show that the pathway is active here.
Class: Environmental Information Processing > Membrane transport

The ATP-binding cassette (ABC) transporters form one of the largest known protein families, and are widespread in bacteria, archaea, and eukaryotes. They couple ATP hydrolysis to active transport of a wide variety of substrates such as ions, sugars, lipids, sterols, peptides, proteins, and drugs. The structure of a prokaryotic ABC transporter usually consists of three components; typically two integral membrane proteins each having six transmembrane segments, two peripheral proteins that bind and hydrolyze ATP, and a periplasmic (or lipoprotein) substrate-binding protein. Many of the genes for the three components form operons as in fact observed in many bacterial and archaeal genomes. On the other hand, in a typical eukaryotic ABC transporter, the membrane spanning protein and the ATP-binding protein are fused, forming a multi-domain protein with the membrane-spanning domain (MSD) and the nucleotide-binding domain (NBD).

Interactions and regulation (reference wiring, genes placed by orthology)
* Orthophosphate is linked to the complex of pstB/CLJ_B0445 [pstB] + pstA_1/pstA_2 + pstC + pstS/CLJ_B0442 [pstS] (relation type not given).
* Tungstate is linked to the complex of CLJ_B2148 [tupC] + CLJ_B2149 [tupB] + tupA (relation type not given).
* Sodium cation is linked to the complex of CLJ_B2450 [natA] + CLJ_B2449 [natB] (relation type not given).
* Bacitracin is linked to the complex of CLJ_B2593 [bcrA] + CLJ_B2591 [bcrB] (relation type not given).
* Spermidine/Putrescine is linked to the complex of potA + potB + potCD (relation type not given).
* Fe3+ is linked to the complex of CLJ_B1197 [afuC] + CLJ_B1196 [afuB] + CLJ_B1195 [afuA] (relation type not given).
* Molybdate is linked to the complex of CLJ_B1588 [modC] + modB + modA (relation type not given).
* Bacitracin is linked to the complex of CLJ_B0294 [bceA]/CLJ_B1506 [bceA] + CLJ_B0295 [bceB]/CLJ_B1507 [bceB] (relation type not given).
* L-Arginine/L-Lysine/L-Histidine is linked to CLJ_B2220 [artR] (relation type not given).
* S-Methyl-L-cysteine is linked to the complex of CLJ_B1517 [yxeO] + CLJ_B1221 [yxeN] + CLJ_B1222 [yxeM] (relation type not given).
* Maltose/Maltodextrin is linked to CLJ_B1613 [msmX] (relation type not given).
* Betaine/Choline/L-Proline is linked to the complex of CLJ_B1745 [opuA] + CLJ_B1746 [opuC] (relation type not given).
* Galactose oligosaccharide/Cyclomaltodextrin/Maltodextrin is linked to CLJ_B1613 [msmX] (relation type not given).
* L-Valine/L-Leucine/L-Isoleucine is linked to the complex of CLJ_B0531 [livF] + CLJ_B0530 [livG] + CLJ_B0529 [livM] + CLJ_B0528 [livH] + CLJ_B0527 [livK] (relation type not given).
* Melibiose/Raffinose/Isomaltotriose is linked to CLJ_B1613 [msmX] (relation type not given).
* Mannitol/D-Sorbitol is linked to CLJ_B1613 [msmX] (relation type not given).
* D-Methionine is linked to the complex of CLJ_B1133 [metN]/CLJ_B1601 [metN] + CLJ_B1134 [metI]/CLJ_B1602 [metI] + CLJ_B1135 [metQ]/CLJ_B1136 [metQ]/CLJ_B1603 [metQ] (relation type not given).
* Sucrose/Maltose/alpha,alpha-Trehalose is linked to CLJ_B1613 [msmX] (relation type not given).
* Oligopeptide is linked to the complex of CLJ_B3418 [oppF] + CLJ_B3419 [oppD] + CLJ_B3420 [oppC] + CLJ_B3421 [oppB] + CLJ_B3422 [oppA]/CLJ_B3545 [oppA] (relation type not given).
* Cellobiose is linked to CLJ_B1613 [msmX] (relation type not given).
* alpha-1,5-L-Arabinobiose/alpha-1,5-L-Arabinotriose/alpha-1,5-L-Arabinotetraose is linked to CLJ_B1613 [msmX] (relation type not given).
* Chitobiose is linked to CLJ_B1613 [msmX] (relation type not given).
* D-Glucose/D-Mannose is linked to CLJ_B1613 [msmX] (relation type not given).
* Adenosine/Inosine/Uridine is linked to the complex of CLJ_B0267 [bmpA] + CLJ_B0270 [nupC] + CLJ_B0268 [nupA] + CLJ_B0269 [nupB] (relation type not given).
* Zinc cation is linked to the complex of CLJ_B1479 [znuC] + CLJ_B1478 [znuB] + CLJ_B1480 [znuA] (relation type not given).
* AI-2/D-Ribose/D-Xylose is linked to the complex of CLJ_B1312 [rbsA] + CLJ_B1313 [rbsC] + CLJ_B1315 [rbsB] (relation type not given).
* Cobalt ion is linked to the complex of cbiQ + cbiM + cbiN (relation type not given).
* Nickel is linked to the complex of cbiQ + cbiM (relation type not given).
* Biotin is linked to CLJ_B0954 [bioY]/CLJ_B2473 [bioY] (relation type not given).
* Biotin is linked to the complex of CLJ_B2176 [ecfT]/CLJ_B3756 [ecfT] + CLJ_B3758 [ecfA1] + CLJ_B0954 [bioY]/CLJ_B2473 [bioY] + CLJ_B3757 [ecfA2] (relation type not given).

Genes
* tupA (CLJ_B2150): tungstate ABC transporter, tungstate-binding protein [K05772]
* CLJ_B2149: putative tungstate ABC transporter, permease protein TupB [K05773]
* CLJ_B2148: putative tungstate ABC transporter, ATP-binding protein TupC [K06857; EC 7.3.2.6]
* modA (CLJ_B1586): molybdate ABC transporter, periplasmic molybdate-binding protein [K02020]
* modB (CLJ_B1587): molybdate ABC transporter, permease protein [K02018]
* CLJ_B1588: putative molybdate ABC transporter, ATP-binding protein [K02017; EC 7.3.2.5]
* CLJ_B1195: ABC transporter, substrate-binding protein [K02012]
* CLJ_B1196: ABC transporter, permease protein [K02011]
* CLJ_B1197: ABC transporter, ATP-binding protein [K02010; EC 7.2.2.7]
* potCD (CLJ_B0647): spermidine/putrescine transport system permease protein PotC/spermidine/putrescine-binding periplasmic protein PotD [K11069, K11070]
* potB (CLJ_B0646): spermidine/putrescine ABC transporter, permease protein PotB [K11071]
* potA (CLJ_B0645): spermidine/putrescine ABC transporter, ATP-binding protein [K11072; EC 7.6.2.11]
* CLJ_B1746: glycine betaine/L-proline ABC transporter, permease/glycine betaine/L-proline-binding protein [K05845, K05846]
* CLJ_B1745: glycine betaine/L-proline ABC transporter, ATP-binding protein [K05847; EC 7.6.2.9]
* CLJ_B1613: carbohydrate uptake ABC transporter, CUT1 family, ATP-binding protein [K10112; EC 7.5.2.-]
* CLJ_B0267: lipoprotein, bmp family [K07335]
* CLJ_B0269: sugar ABC transporter, permease protein [K23535]
* CLJ_B0270: sugar ABC transporter, permease protein [K23536]
* CLJ_B0268: sugar ABC transporter, ATP-binding protein [K23537]
* CLJ_B1315: D-ribose-binding protein [K10439]
* CLJ_B1313: ribose transport system permease protein RbsC [K10440]
* CLJ_B1312: ribose import ATP-binding protein RbsA [K10441; EC 7.5.2.7]
* CLJ_B0442: phosphate uptake ABC transporter, PhoT family, phosphate-binding protein [K02040]
* pstS (CLJ_B2756): phosphate ABC transporter, phosphate-binding protein [K02040]
* pstC (CLJ_B2755): phosphate ABC transporter, permease protein PstC [K02037]
* pstA_1 (CLJ_B0444): phosphate ABC transporter, permease protein PstA [K02038]
* pstA_2 (CLJ_B2754): phosphate ABC transporter, permease protein PstA [K02038]
* pstB (CLJ_B2753): phosphate ABC transporter, ATP-binding protein [K02036; EC 7.3.2.1]
* CLJ_B0445: phosphate import ATP-binding protein PstB [K02036; EC 7.3.2.1]
* CLJ_B1222: polar amino acid uptake ABC transporter, PAAT family, amino acid-binding protein [K16961]
* CLJ_B1221: amino acid ABC transporter, permease protein, His/Glu/Gln/Arg/opine family [K16962]
* CLJ_B1517: polar amino acid uptake family ABC transporter, PAAT family, ATP-binding protein [K16963]
* CLJ_B2220: polar amino acid uptake family ABC transporter, PAAT family, ATP-binding protein [K23060; EC 7.4.2.1]
* CLJ_B0527: putative high-affinity branched-chain amino acid ABC transporter, amino acid-binding protein [K01999]
* CLJ_B0528: high-affinity branched-chain amino acid ABC transporter, permease protein [K01997]
* CLJ_B0529: putative high-affinity branched-chain amino acid ABC transporter, permease protein [K01998]
* CLJ_B0530: putative high-affinity branched chain amino acid ABC transporter, ATP-binding protein [K01995]
* CLJ_B0531: putative high-affinity branched chain amino acid ABC transporter, ATP-binding protein [K01996]
* CLJ_B1135: lipoprotein, NLPA family [K02073]
* CLJ_B1136: lipoprotein, NLPA family [K02073]
* CLJ_B1603: lipoprotein, NLPA family [K02073]
* CLJ_B1134: methionine ABC transporter, MUT family, permease protein [K02072]
* CLJ_B1602: methionine ABC transporter, MUT family, permease protein [K02072]
* CLJ_B1133: methionine ABC transporter, MUT family, ATP-binding protein [K02071]
* CLJ_B1601: methionine ABC transporter, MUT family, ATP-binding protein [K02071]
* CLJ_B3422: oligopeptide/dipeptide ABC transporter, oligopeptide/dipeptide-binding protein [K15580]
* CLJ_B3545: bacterial extracellular solute-binding protein, family 5 [K15580]
* CLJ_B3421: oligopeptide/dipeptide ABC transporter, permease protein [K15581]
* CLJ_B3420: oligopeptide/dipeptide ABC transporter, permease protein [K15582]
* CLJ_B3419: oligopeptide/dipeptide ABC transporter, ATP-binding protein [K15583]
* CLJ_B3418: oligopeptide/dipeptide ABC transporter, ATP-binding protein [K10823]
* CLJ_B1480: periplasmic solute binding protein family [K09815]
* CLJ_B1478: putative metal ion ABC transporter, permease protein [K09816]
* CLJ_B1479: putative metal ion ABC transporter, ATP-binding protein [K09817; EC 7.2.2.20]
* cbiN (CLJ_B0968): cobalt transport protein [K02009]
* cbiM (CLJ_B0967): cobalamin biosynthesis protein CbiM [K02007]
* cbiQ (CLJ_B0969): cobalt ABC transporter, permease protein CbiQ [K02008]
* CLJ_B0954: transmembrane protein BioY [K03523]
* CLJ_B2473: BioY family protein [K03523]
* CLJ_B2176: putative ABC transporter, permease protein [K16785]
* CLJ_B3756: cobalt transport permease, CbiQ family [K16785]
* CLJ_B3758: putative cobalt ABC transporter, ATP-binding protein [K16786; EC 7.-.-.-]
* CLJ_B3757: putative cobalt ABC transporter, ATP-binding protein [K16787; EC 7.-.-.-]
* CLJ_B2449: putative sodium extrusion protein NatB [K09696]
* CLJ_B2450: putative sodium extrusion ATP-binding protein NatA [K09697; EC 7.2.2.4]
* CLJ_B2591: putative membrane protein [K19310]
* CLJ_B2593: antibiotic ABC transporter, ATP-binding protein [K19309]
* CLJ_B0295: conserved hypothetical protein [K11632]
* CLJ_B1507: peptide ABC transporter, Pep4E family, permease protein [K11632]
* CLJ_B0294: bacitracin export ATP-binding protein BceA [K11631]
* CLJ_B1506: peptide ABC transporter, Pep4E family, ATP-binding protein [K11631]
* CLJ_B1690: putative lantibiotic ABC transporter, permease protein [K20491]
* CLJ_B1691: putative lantibiotic ABC transporter, permease protein [K20492]
* CLJ_B1689: antibiotic ABC transporter, ATP-binding protein [K20490]
* CLJ_B3693: efflux ABC transporter, permease protein, FtsX family [K09811]
* CLJ_0271: efflux ABC transporter, permease protein [K09811]
* ftsE (CLJ_B3694): cell division ATP-binding protein FtsE [K09812]
* CLJ_0272: methionine import ATP-binding protein MetN [K09812]
* CLJ_B3015: ABC transporter, permease protein [K16919]
* CLJ_B3016: ABC transporter, ATP-binding protein [K16921]
* CLJ_B1643: ABC transporter, ATP-binding/permease protein [K14698; EC 7.-.-.-]
* CLJ_B1708: ABC transporter ATP-binding/permease protein [K14698; EC 7.-.-.-]
* CLJ_B2588: putative ABC transporter, ATP-binding/permease protein [K14698; EC 7.-.-.-]
* CLJ_B1644: putative multidrug export ATP-binding/permease protein [K14699; EC 7.-.-.-]
* CLJ_B1709: ABC transporter ATP-binding/permease protein [K14699; EC 7.-.-.-]
* CLJ_B2587: ABC transporter, ATP-binding protein [K14699; EC 7.-.-.-]
* CLJ_B2159: ABC transporter, ATP-binding/permease protein [K18887]
* CLJ_B2135: putative ABC transporter, ATP-binding/permease protein [K18887]
* CLJ_B2158: putative ABC transporter, ATP-binding/permease protein [K18888]
* CLJ_B2134: ABC transporter, ATP-binding/permease protein [K18888]
* CLJ_B0634: ABC transporter, ATP-binding protein [K18231]
* CLJ_B3098: drug resistance ABC transporter, RA2 family, ATP-binding protein [K19350]
